Vitamin B6 metabolism in an organism or community that the file does not name
Subsystem of Lu2021_Ylipolytica_MODEL2109130007 (rpazuki/Organisms-Of-Interest), a genome-scale metabolic model of an organism or community that the file does not name. It holds 8 reactions and 4 genes.

- 4-(phosphonooxy)-L-threonine + H2O => 4-hydroxy-L-threonine + phosphate in the cytoplasm. 4-hydroxy-L-threonine synthase (EC 4.2.3.1), encoded by YCR053W. PMID 8082795. KEGG R05086; MetaNetX MNXR95024.
- 3-phospho-hydroxypyruvate + L-glutamate => 2-oxoglutarate + 3-phospho-serine in the cytoplasm. phosphoserine transaminase (EC 2.6.1.52), encoded by YOR184W. PMID 8017107. KEGG R04173; MetaNetX MNXR103225.
- H2O + oxygen + pyridoxamine 5'-phosphate => ammonium + hydrogen peroxide + pyridoxal 5'-phosphate in the cytoplasm. pyridoxamine 5'-phosphate oxidase (EC 1.4.3.5), encoded by YBR035C. MetaNetX MNXR103355.
- oxygen + pyridoxine 5'-phosphate <=> hydrogen peroxide + pyridoxal 5'-phosphate in the cytoplasm. pyridoxine 5'-phosphate oxidase (EC 1.4.3.5), encoded by YBR035C. KEGG R00278; MetaNetX MNXR102438.
- oxygen + pyridoxine => hydrogen peroxide + pyridoxal in the cytoplasm. pyridoxine oxidase (EC 1.4.3.5), encoded by YBR035C. KEGG R01711; MetaNetX MNXR103363.
- ammonium + 2 H2O + 0.5 oxygen + pyridoxal => 2 hydrogen peroxide + pyridoxamine in the cytoplasm. pyridoxal oxidase (EC 1.4.3.5), encoded by YBR035C. MetaNetX MNXR103365.
- H2O + O-phospho-L-homoserine => L-threonine + phosphate in the cytoplasm. threonine synthase (EC 4.2.3.1), encoded by YCR053W. PMID 8082795. KEGG R01466; MetaNetX MNXR104846.
- ATP + pyridoxine => ADP + H+ + pyridoxine 5'-phosphate in the cytoplasm. pyridoxine kinase (EC 2.7.1.35), encoded by YEL029C. MetaNetX MNXR103362.

Genes: YCR053W, YOR184W, YBR035C, YEL029C